A KEGG organism pathway
Organism: Mycoplasmopsis fermentans PG18 (Prokaryotes > Bacteria > Mycoplasmatota > Mycoplasmopsis)
Genes are placed on KEGG's reference pathway by orthology. The organism may not use every step.

[Reactions]
  1-Acyl-sn-glycerol 3-phosphate => Phosphatidate. Phosphatidate + CoA <=> 1-Acyl-sn-glycerol 3-phosphate + Acyl-CoA (R02241, EC 2.3.1.51). Catalysed by 1-acyl-sn-glycerol-3-phosphate acyltransferase: MBIO_0181.
  Acyl phosphate + sn-Glycerol 3-phosphate => 1-Acyl-sn-glycerol 3-phosphate. Acyl phosphate + sn-Glycerol 3-phosphate <=> 1-Acyl-sn-glycerol 3-phosphate + Orthophosphate (R12241, EC 2.3.1.275). Catalysed by acyl phosphate:glycerol-3-phosphate acyltransferase: MBIO_0600.
  D-Glyceraldehyde <=> D-Glycerate. D-Glyceraldehyde + NAD+ + H2O <=> D-Glycerate + NADH + H+ (R01752, EC 1.2.1.3). Catalysed by aldehyde dehydrogenase (NAD+): MBIO_0733.
  Acyl-[acyl-carrier protein] => Acyl phosphate. Acyl-[acyl-carrier protein] + Orthophosphate <=> Acyl phosphate + Acyl-carrier protein (R12240, EC 2.3.1.274). Catalysed by phosphate acyltransferase: MBIO_0052.

Name of this pathway: Glycerolipid metabolism - Mycoplasmopsis fermentans PG18
KEGG pathway mfp00561
Class: Metabolism > Lipid metabolism
